2-aminoethylphosphonate biosynthesis in Lachnobacterium bovis NK4B19
Subsystem of Lachnobacterium_bovis_NK4B19_[LacbovNK4B19_FD]-draft (thh32/MiMiC2), a genome-scale metabolic model of Lachnobacterium bovis NK4B19. It holds 3 reactions and 2 genes.

1. Phosphoenolpyruvate 2,3-phosphonomutase (rxn00462_c0), EC 5.4.2.9
   Phosphoenolpyruvate <=> 3-Phosphonopyruvate  (cytosol)
   Genes: scaffold00025_23335_24141

2. 3-phosphonopyruvate carboxy-lyase (rxn02845_c0), EC 4.1.1.82
   2 H+ + 3-Phosphonopyruvate => CO2 + Phosphonoacetaldehyde  (cytosol)
   Genes: scaffold00023_5631_4510

3. (2-Aminoethyl)phosphonate:pyruvate aminotransferase (rxn02900_c0), EC 2.6.1.37
   Pyruvate + Ciliatine <=> L-Alanine + Phosphonoacetaldehyde  (cytosol)